ML_bin_33_pep (JianfengLiu1/Biohydrogen_GEMs_iMeta), a genome-scale metabolic model of an organism or community that the file does not name: subsystems with one or two reactions
The model file names no subsystems; reactions are grouped by the subsystem or pathway that their identifiers have in BiGG, VMH, KEGG or MetaCyc, so a group may be only a fragment of its pathway.

PHB byosynthesis
- Acetoacetyl-CoA + H+ + NADPH <-> (R)-3-Hydroxybutyryl-CoA + NADP+ in the cytosol. Acetoacetyl CoA reductase (EC 1.1.1.36), no gene assigned.

Fatty Acid Degradation
- Crotonoyl-CoA + H+ + NADH -> Butanoyl-CoA + NAD+ in the cytosol. Acyl-CoA dehydrogenase (butanoyl-CoA) (EC 1.3.1.44, 1.3.1.9, 1.3.99.2), encoded by ML_bin_33_GM001526.
- (R)-3-Hydroxybutyryl-CoA + H2O -> (R)-3-Hydroxybutanoate + CoA + H+ in the cytosol. R hydroxy acyl CoA thioesterase  C40, no gene assigned.

Lipids
- 2 2-Methylbutanoyl-CoA + O2 -> 2 Trans-2-Methylbut-2-enoyl-CoA + 2 H2O in the cytosol. Acyl CoA dehydrogenase  2 methylbutnoyl CoA (EC 1.3.99.2), encoded by ML_bin_33_GM001526.

Vitamins and Cofactor Biosynthesis
- CoA + H2O -> 2 H+ + Pantetheine 4'-phosphate + Adenosine 3',5'-bisphosphate in the cytosol. Acyl Carrier Protein Synthase (EC 3.6.1.-), no gene assigned.
- D-4'-Phosphopantothenate + CTP + L-Cysteine -> N-((R)-4-Phosphopantothenoyl)-L-cysteine + CDP + H+ + Phosphate in the cytosol. Phosphopantothenate-cysteine ligase (EC 6.3.2.5), no gene assigned.

Nucleotides and nucleic acids
- ATP + Deoxycytidine -> ADP + DCMP + H+ in the cytosol. Deoxycytidine kinase (EC 2.7.1.145, 2.7.1.213, 2.7.1.74), encoded by ML_bin_33_GM001750.
- ATP + Deoxyinosine -> ADP + DIMP C10H12N4O7P + H+ in the cytosol. Deoxyinosine kinase, encoded by ML_bin_33_GM001555.

Glycerolipid metabolism
- D-Glyceraldehyde + H+ + NADPH <-> Glycerol + NADP+ in the cytosol. Alcohol dehydrogenase  glycerol  NADP (EC 1.1.1.2, 1.1.1.21, 1.1.1.372, 1.1.1.72), encoded by ML_bin_33_GM001029.

Phenylalanine, tyrosine and tryptophan biosynthesis
- Chorismate + Ammonium -> Anthranilate + H2O + H+ + Pyruvate in the cytosol. Anthranilate synthase 2 (EC 4.1.3.27), encoded by ML_bin_33_GM002003 or ML_bin_33_GM002004 or (ML_bin_33_GM002003 and ML_bin_33_GM002004).

Cofactor and Prosthetic Group Biosynthesis, Pantothenate and CoA Biosynthesis
- ATP + H+ + Pantetheine 4'-phosphate -> Dephospho-CoA + Diphosphate in the cytosol. ATP:pantetheine-4'-phosphate adenylyltransferase (EC 2.7.7.3), encoded by ML_bin_33_GM000855.

Nicotinate and nicotinamide metabolism
- L-Aspartate + NAD+ -> 2 H+ + Iminoaspartate + NADH in the cytosol. L-aspartate oxidase (EC 1.4.1.21), encoded by ML_bin_33_GM000499.
- H+ + Nicotinate + 5-Phospho-alpha-D-ribose 1-diphosphate <-> Nicotinate D-ribonucleotide + Diphosphate in the cytosol. NAPRTase (rev) (EC 2.4.2.11), no gene assigned.

arsenate detoxification II
- Arsenate + Reduced thioredoxin + 2 H+ -> Arsenite + H2O + Oxidized thioredoxin in the cytosol. Arsenate reductase (thioredoxin) (EC 1.20.4.1, 1.20.4.4), encoded by ML_bin_33_GM001382.

Starch and sucrose metabolism
- Cellobiose + H2O <-> 2 D-Glucose in the cytosol. Beta-glucosidase (EC 3.2.1.21, 3.2.1.74), encoded by ML_bin_33_GM000803 or ML_bin_33_GM001636.
- H2O + Maltose -> 2 D-Glucose in the cytosol. Alpha glucosidase (EC 3.2.1.20), encoded by ML_bin_33_GM000669.

Lysine degradation
- Acetoacetate + Butanoyl-CoA -> Acetoacetyl-CoA + Butyrate (n-C4:0) in the cytosol. BUTCT2, no gene assigned.

Cellulose Metabolism
- Cellulose (n=6 repeating units) + 2 H2O -> 3 Cellobiose in the cytosol. Celluase, no gene assigned.

Iron uptake and metabolism
- Carboxymycobactin T (R=8 carbon, final carbon is carboxyl group) + Iron (Fe3+) -> Iron(III) chelated carboxymycobactin T (R=8 carbon, final carbon is carboxyl group) in the extracellular space. Carboxymycobactin Fe loading reaction  spontaneous, spontaneous (no gene).
- Iron (Fe3+) + Pyoverdine P putida specific <-> Ferrypyoverdine P putida KT2440 specific in the extracellular space. Ferripyoverdine complex formation  P putida KT2440 specific, spontaneous (no gene).

Cysteine and methionine metabolism
- Hydrogen sulfide + O-Phospho-L-serine -> L-Cysteine + Phosphate in the cytosol. CYST_II, no gene assigned.

Membrane bioenergetics
- 2 H+ [cytosol] + Menaquinol 7 [cytosol] + 0.5 O2 [cytosol] -> H2O [cytosol] + 2 H+ [extracellular space] + Menaquinone 7 [cytosol]. Menaquinol oxidase  71 protons, no gene assigned.
- FMN C17H19N4O9P + H+ + NADPH -> Flavin mononucleotide reduced C17H21N4O9P + NADP+ in the cytosol. FMN reductase  NADPH dependent, encoded by ML_bin_33_GM000767.

Alternate Carbon and Nitrogen source, D Amino acids Metabolism
- FAD + H2O + D-Methionine -> 2-keto-4-methylthiobutyrate + FADH2 + Ammonium in the cytosol. D Amino acid dehydrogenase  D met, no gene assigned.

Lysine biosynthesis
- 2,3-Dihydrodipicolinate + H+ + NADH -> NAD+ + 2,3,4,5-Tetrahydrodipicolinate in the cytosol. Dihydrodipicolinate reductase (NADH) reversible (EC 1.3.1.26), encoded by ML_bin_33_GM000294.

Folate biosynthesis
- Dihydroneopterin -> 2 Amino 4 hydroxy 6 hydroxymethyl 7 8 dihydropteridine + Glycolaldehyde in the cytosol. Dihydroneopterin aldolase, no gene assigned.

Terpenoid backbone biosynthesis
- 1-hydroxy-2-methyl-2-(E)-butenyl 4-diphosphate + H+ + NADPH -> Dimethylallyl diphosphate + H2O + NADP+ in the cytosol. 1-hydroxy-2-methyl-2-(E)-butenyl 4-diphosphate reductase (dmpp) (EC 1.17.1.2), encoded by ML_bin_33_GM001534.
- 1-hydroxy-2-methyl-2-(E)-butenyl 4-diphosphate + H+ + NADPH -> H2O + Isopentenyl diphosphate + NADP+ in the cytosol. 1-hydroxy-2-methyl-2-(E)-butenyl 4-diphosphate reductase (ipdp) (EC 1.17.1.2), encoded by ML_bin_33_GM001534.

Polyprenyl Metabolism
- Farnesyl diphosphate + 7 Isopentenyl diphosphate -> All trans Decaprenyl diphosphate + 7 Diphosphate in the cytosol. Decaprenyl synthase (EC 2.5.1.91), encoded by ML_bin_33_GM001743.
- All trans Decaprenyl diphosphate + Isopentenyl diphosphate + H+ -> Diphosphate + Undecaprenyl diphosphate in the cytosol. Undecaprenyl-diphosphate synthase, encoded by ML_bin_33_GM001743.

Fatty Acid Metabolism
- ATP + CoA + Tetradecenoate (n-C14:1) -> AMP + Diphosphate + Tetradecenoyl-CoA (n-C14:1CoA) in the cytosol. Fatty acid  CoA ligase  tetradecenoate (EC 6.2.1.3), no gene assigned.
- ATP + 8 CoA + 6 FAD + 7 H2O + Hexadecenoate (n-C16:1) + 7 NAD+ -> 8 Acetyl-CoA + AMP + 6 FADH2 + 7 H+ + 7 NADH + Diphosphate in the cytosol. FAO11, no gene assigned.

Energy Metabolism
- FADH2 + Menaquinone 8 -> FAD + Menaquinol 8 in the cytosol. Menaquinone:FAD oxidoreductase, encoded by ML_bin_33_GM001527 or (ML_bin_33_GM001528 and ML_bin_33_GM001529).
- Ferredoxin (oxidized form 4:2) + 2 Hydrogen + NADP+ <-> Ferredoxin (reduced form 4:2) + 3 H+ + NADPH in the cytosol. Ferredoxin NADPH linked hydrogenase, no gene assigned.

Fatty acid synthesis
- Dodecanoyl-ACP (n-C12:0ACP) + 2 H+ + Malonyl-[acyl-carrier protein] + NADPH -> Acyl carrier protein + CO2 + H2O + NADP+ + Cis-tetradec-7-enoyl-[acyl-carrier protein] (n-C14:1) in the cytosol. Fatty acid biosynthesis (n-C14:1), encoded by ML_bin_33_GM001735 or (ML_bin_33_GM000388 and ML_bin_33_GM001735).
- Acetyl-CoA + 19 H+ + 7 Malonyl CoA + 13 NADPH -> 7 CO2 + 8 CoA + 6 H2O + Hexadecenoate (n-C16:1) + 13 NADP+ in the cytosol. B-ketoacyl synthetase (n-C16:1), encoded by (ML_bin_33_GM000388 and ML_bin_33_GM000464 and ML_bin_33_GM001735) or (ML_bin_33_GM000388 and ML_bin_33_GM000464 and ML_bin_33_GM000733 and ML_bin_33_GM001735).

Phosphate and sulfur
- Flavin mononucleotide reduced C17H21N4O9P + O2 + Taurine -> Aminoacetaldehyde C2H5NO + FMN C17H19N4O9P + H2O + H+ + Sulfite in the cytosol. FMN dependent monooxygenase  taurine, no gene assigned.

Oxidoreduction of electron transfer metabolites
- Oxidized ferredoxin + Hydrogen -> Reduced ferredoxin + 2 H+ in the cytosol. FNRR3, encoded by ML_bin_33_GM000643.
- 4.5 H+ [cytosol] + NADH [cytosol] + Ubiquinone-8 [cytosol] -> 3.5 H+ [extracellular space] + NAD+ [cytosol] + Ubiquinol-8 [cytosol]. NADH dehydrogenase (ubiquinone-8 & 3.5 protons) (EC 1.6.5.3), encoded by ML_bin_33_GM000522 and ML_bin_33_GM000523 and ML_bin_33_GM000524.

Alternate Carbon, Ascorbate and Aldarate Metabolism
- D-Galacturonate + H2O + NAD+ <-> D-Galactarate + 2 H+ + NADH in the cytosol. Galacturonate dehydrogenase, no gene assigned.

Glycine, serine and threonine metabolism
- Glycine + H+ + Lipoylprotein S2X -> S Aminomethyldihydrolipoylprotein CH6NS2X + CO2 in the cytosol. Glycine-cleavage complex (EC 1.4.4.2), encoded by ML_bin_33_GM001187.
- L-Serine <-> D-Serine in the cytosol. Serine racemase (EC 5.1.1.10, 5.1.1.18), encoded by ML_bin_33_GM001983.

Lipid Metabolism
- D-Glucarate [extracellular space] <-> D-Glucarate [cytosol]. Transport by Glut-5 Transporter into Extracellular Space, no gene assigned.
- H2O + NAD+ <-> AMP + NMN + 2 H+ in the cytosol. NAD diphosphatase, peroxisomal, encoded by ML_bin_33_GM000131.

Glucan Metabolism
- Beta-1,3/1,4-glucan (Barley, n=4, Glc beta1->3,4 Glc) + 3 H2O -> 4 D-Glucose in the cytosol. Glucan hydrolysis by beta-1,4- and beta-1,3 glucosidase, encoded by ML_bin_33_GM000803 or ML_bin_33_GM001636.
- Beta-1,3/1,4-glucan (Barley, n=6, Glc beta1->3,4 Glc) + 5 H2O -> 6 D-Glucose in the cytosol. Glucan hydrolysis by beta-1,4- and beta-1,3 glucosidase, encoded by ML_bin_33_GM000803 or ML_bin_33_GM001636.

Glyoxylate Metabolism
- Glyoxylate + H+ + NADPH -> Glycolate + NADP+ in the cytosol. Glycolate dehydrogenase (NADP) (EC 1.1.1.79), encoded by ML_bin_33_GM000529.

Glyoxylate and dicarboxylate metabolism
- Glycolate + O2 -> Glyoxylate + Hydrogen peroxide in the cytosol. Glycolate oxidase (EC 1.1.3.15), encoded by ML_bin_33_GM000590.

Alternate Carbon and Nitrogen source, Dipeptide Metabolism
- Glycylglycine + H2O -> 2 Glycine in the cytosol. Hydrolysis of glycylycine for uptake, encoded by ML_bin_33_GM001150.

Glutathione metabolism
- Reduced glutathione + H2O -> Cys Gly + L-Glutamate in the cytosol. Glutathione hydralase (periplasmic) (EC 3.4.19.13), encoded by ML_bin_33_GM000520.

Hydrogen production
- H+ + NADPH -> Hydrogen + NADP+ in the cytosol. Bidirectional [NiFe] Hydrogenase (EC 1.12.1.3, 1.12.1.5), encoded by ML_bin_33_GM000645.

Transport of unknown mechanism
- Isobutyric acid [cytosol] -> Isobutyric acid [extracellular space]. IBUTt, no gene assigned.
- Thiamin [extracellular space] <-> Thiamin [cytosol]. Thiamine transprot (passive - red blood cell), no gene assigned.

Transport, solvent extrusion
- H+ [periplasm] + Indole [cytosol] -> H+ [cytosol] + Indole [extracellular space]. Indole transport out via proton antiport  cytosolexternal, encoded by ML_bin_33_GM001865.

Laminarine Metabolism
- H2O + Laminaribiose -> 2 D-Glucose in the cytosol. Laminaribiase, encoded by ML_bin_33_GM000803 or ML_bin_33_GM001636.

Photosynthesis
- H+ + NADPH + 0.5 O2 -> H2O + NADP+ in the cytosol. Mehler reaction (EC 1.6.3.2), encoded by ML_bin_33_GM000844.

Sulfur metabolism
- Methanethiol + 3 H2O + 3 NADP+ <-> 4 H+ + Methanesulfonate + 3 NADPH in the cytosol. Metanesulfonate reductase  NADPH2 (EC 1.8.2.2), no gene assigned.

Other
- H+ + Ammonia <-> Ammonium in the cytosol. Ammomnium proton dissociation, spontaneous (no gene).

NO3 transport
- Nitrate [extracellular space] <-> Nitrate [cytosol]. Nitrate transport, extracellular, encoded by ML_bin_33_GM001625.

Vitamin B6 metabolism
- 2-Oxoglutarate + Pyridoxamine 5'-phosphate -> D-Glutamate + Pyridoxal 5'-phosphate in the cytosol. P52O, no gene assigned.

TCA cycle
- ATP + Bicarbonate + Pyruvate -> ADP + H+ + Oxaloacetate + Phosphate in the cytosol. Pyruvate carboxylase (EC 6.4.1.1), encoded by ML_bin_33_GM000065 or ML_bin_33_GM000153.

Energy Production and Conversion
- ATP + Sedoheptulose 7-phosphate -> ADP + Sedoheptulose 1,7-bisphosphate + H+ in the cytosol. Phosphofructokinase (s7p), encoded by ML_bin_33_GM001535.

Propanoate metabolism
- ATP + Bicarbonate + Propanoyl-CoA -> ADP + H+ + (S)-Methylmalonyl-CoA + Phosphate in the cytosol. Propionyl-CoA carboxylase (EC 6.4.1.3), encoded by ML_bin_33_GM000152.

Purine metabolism (De novo)
- ATP + Glycine + 5-Phospho-beta-D-ribosylamine <-> ADP + N1-(5-Phospho-D-ribosyl)glycinamide + H+ + Phosphate in the cytosol. Phosphoribosylamine---glycine ligase (EC 6.3.4.13), encoded by ML_bin_33_GM001416.

PHAs Metabolism
- 3-Oxotetradecanoyl-CoA + H+ + NADPH <-> (R)-3-hydroxytetradecanoyl-coa + NADP+ in the cytosol. 3R  3 Hydroxyacyl CoANADP oxidoreductase (EC 1.1.1.36), no gene assigned.
- (R)-3-hydroxytetradecanoyl-coa <-> H2O + Trans-Tetradec-2-enoyl-CoA in the cytosol. 3 hydroxyacyl Coa dehydratase   3R  3 hydroxytetradecanoyl CoA, no gene assigned.

Redox Metabolism
- 6 Reduced ferredoxin + 8 H+ + Sulfite -> 6 Oxidized ferredoxin + 3 H2O + Hydrogen sulfide in the cytosol. MNXR84814, no gene assigned.

PEP-dependent transporter
- Phosphoenolpyruvate [cytosol] + Tagatose [extracellular space] -> Pyruvate [cytosol] + D-Tagatose 6-phosphate [cytosol]. TGTpts, no gene assigned.

Aminosugar metabolism
- UDP-N-acetyl-D-glucosamine <-> UDP-N-acetyl-D-galactosamine in the cytosol. UDP-N-acetylglucosamine 4-epimerase (EC 5.1.3.2, 5.1.3.7), encoded by ML_bin_33_GM001885.

Cell Wall/Membrane/Envelope Metabolism
- Phosphoenolpyruvate + UDP-N-acetyl-D-glucosamine -> Phosphate + UDP-N-acetyl-3-O-(1-carboxyvinyl)-D-glucosamine in the cytosol. UDP-N-acetylglucosamine 1-carboxyvinyltransferase, encoded by ML_bin_33_GM000822.

Biomass and maintenance functions
- ATP + H2O -> ADP + H+ + Phosphate in the cytosol. ATP maintenance requirement (EC 3.6.1.15, 3.6.1.3, 3.6.1.5), no gene assigned.

Aminosugars metabolism
- Acetyl-CoA + D-Glucosamine 6-phosphate -> N-Acetyl-D-glucosamine 6-phosphate + CoA + H+ in the cytosol. N acetylglucosamine 6 phosphate synthase (EC 2.3.1.4), no gene assigned.

Amino sugar metabolism
- N-Acetyl-D-glucosamine 6-phosphate + H+ + UTP -> Diphosphate + UDP-N-acetyl-D-glucosamine in the cytosol. UDP-N-acetylglucosamine diphosphorylase (EC 2.7.7.23), no gene assigned.

Amino acid metabolism: Histidine metabolism
- 3 H2O + L-Histidine -> Formamide + L-Glutamate + Ammonium in the cytosol. Histidine degradation to glu l, no gene assigned.

Cofactor and Prosthetic Group Biosynthesis, Thiamine Metabolism
- 4-Hydroxy-benzyl alcohol + NAD+ <-> 4-Hydroxybenzaldehyde + H+ + NADH in the cytosol. 4 hydroxy benzyl alcohol dehydrogenase, no gene assigned.